1437007.3 (emmamglass/PATHGENN), a genome-scale metabolic model of Streptococcus pyogenes STAB902: subsystems with one or two reactions
The model file names no subsystems; reactions are grouped by the subsystem or pathway that their identifiers have in BiGG, VMH, KEGG or MetaCyc, so a group may be only a fragment of its pathway.
Gene identifiers with a prefix, such as msub:BK009_05120, appear to be sequence matches in KEGG and can belong to other species.

N-Glycan biosynthesis
- GDP-mannose + Dolichyl phosphate + H+ <-> Dolichyl phosphate D-mannose + GDP in the cytosol. GDPmannose:dolichyl-phosphate O-beta-D-mannosyltransferase (EC 2.4.1.83), encoded by msub:BK009_05120 or asul:DFR86_08070 or siy:YG5714_2253 or psf:PSE_3520.

Biosynthesis of unsaturated fatty acids
- 3-Oxostearoyl-CoA + NADPH + H+ <-> 3-Hydroxystearoyl-CoA + NADP in the cytosol. rxn07573 (EC 1.1.1.-), encoded by spg:SpyM3_0309 or spg:SpyM3_1523.

citrate lyase activation
- Dephospho-CoA + ATP <-> 2'-(5''-triphosphoribosyl)-3'-dephospho-CoA + Adenine in the cytosol. Atp:3'-Dephospho-Coa 5-Triphosphoribosyltransferase (EC 2.4.2.52, 2.7.8.25), encoded by spg:SpyM3_0826 or auh:AWM75_07060 or lpse:FGL85_07390.

molybdenum cofactor biosynthesis
- Molybdate + 5'-O-{[({[(5aR,8R,9aR)-2-amino-4-oxo-6-sulfanyl-7-sulfido-3,5,5a,8,9a,10-hexahydro-4H-pyrano[3,2-g]pteridin-8-yl]methoxy}phosphinato)oxy]phosphinato}adenosine + H+ <-> Mo-molybdopterin + H2O + AMP in the cytosol. Adenylyl-Molybdopterin:Molybdate Molybdate Transferase (Amp-Forming) (EC 2.10.1.1), encoded by aai:AARI_04680 or iva:Isova_2221.

Biosynthesis of ansamycins
- Aminofructose 6-phosphate + ribose-5-phosphate <-> Iminoerythrose 4-phosphate + Sedoheptulose7-phosphate in the cytosol. 1-deoxy-1-imino-D-erythrose 4-phosphate synthase (EC 2.2.1.1), encoded by spg:SpyM3_1462 or apv:Apar_0129.

Carbon fixation in photosynthetic organisms
- D-fructose-6-phosphate + Glyceraldehyde3-phosphate <-> D-Erythrose4-phosphate + D-Xylulose5-phosphate in the cytosol. Transketolase, Putative (EC 2.2.1.1), encoded by spg:SpyM3_1462 or apv:Apar_0129.
- Glycerone-phosphate + D-Erythrose4-phosphate <-> Sedoheptulose 1,7-bisphosphate in the cytosol. Sedoheptulose 1,7-Bisphosphate D-Glyceraldehyde-3-Phosphate-Lyase (EC 4.1.2.-, 4.1.2.13), encoded by spg:SpyM3_1630.

Lysine degradation
- Acetoacetate + Butyryl-CoA <-> Acetoacetyl-CoA + Butyrate in the cytosol. Butanoyl-CoA:acetoacetate CoA-transferase (EC 2.8.3.9), encoded by spg:SpyM3_1380 or spg:SpyM3_0109 or sps:SPs0483 or spg:SpyM3_0110.
- 5-Oxopentanoate + H2O + NAD <-> Glutarate + NADH + 2 H+ in the cytosol. glutarate-semialdehyde:NAD+ oxidoreductase (EC 1.2.1.20), encoded by spg:SpyM3_0748.

Nitrogen metabolism
- Carbamate + ATP <-> ADP + Carbamoylphosphate in the cytosol. ATP:carbamate phosphotransferase (EC 2.7.2.2), encoded by haxi:HAALTHF_04080n or spg:SpyM3_1191 or sps:SPs1292 or spy:SPy_0833.
- Ethylnitronate + O2 + H+ + FMNH2 <-> Nitrite + H2O + FMN + Acetaldehyde in the cytosol. ethylnitronate:oxygen 2-oxidoreductase (nitrite-forming) (EC 1.13.12.16), encoded by abut:Ami103574_14870 or amij:EQM06_11510.

Ascorbate and aldarate metabolism
- L-Ascorbate + Protein N-pros-phosphohistidine <-> L-Ascorbate 6-phosphate + Protein histidine in the cytosol. rxn07486 (EC 2.7.1.69), encoded by pih:UB51_09680 or spy:SPy_1950 or spm:spyM18_0175 or spg:SpyM3_1680 or vpn:A21D_03954 or spg:SpyM3_0135 or spy:SPy_0175 or spm:spyM18_2016.
- H2O + L-Ascorbate 6-phosphate <-> 3-keto-L-gulonate-6-phosphate in the cytosol. L-ascorbate 6-phosphate lactonase (EC 3.1.1.-), encoded by spg:SpyM3_0142.

Citrate cycle (TCA cycle)
- Succinate + Q <-> QH2 + Fumarate in the cytosol. Complex_II (EC 1.3.5.1), encoded by lpd:AYR62_15150 or kin:AB182_14430.

Glycosphingolipid biosynthesis - ganglio series
- GM2 + H2O <-> N-Acetyl-beta-D-galactosamine + GM3 in the cytosol. N-Acetyl-D-galactosaminyl-(N-acetylneuraminyl)-D-galactosyl-D- glucosylceramide N-acetylhexosaminohydrolase (EC 3.2.1.52), encoded by fbe:FF125_09250 or stv:V470_10735.

Retinol metabolism
- Retinol + NAD <-> Retinal + NADH + H+ in the cytosol. Retinol Dehydrogenase (EC 1.1.1.1, 1.1.1.105), encoded by anp:FK178_02555 or std:SPPN_10495 or spg:SpyM3_0037.

Styrene degradation
- Acrylamide + H2O -> Acrylate + NH3 in the cytosol. Acrylamidase (EC 3.5.1.4), encoded by lagg:B0E33_10030 or spg:SpyM3_0618 or vei:Veis_0353.
- 3-Vinylcatechol + O2 -> 2-Hydroxy-6-oxoocta-2,4,7-trienoate + H+ in the cytosol. rxn03704 (EC 1.13.11.2), encoded by spg:SpyM3_1789 or too:C7K38_03785.

Tryptophan metabolism
- Indole-3-acetamide + H2O -> Indoleacetate + NH3 in the cytosol. Indole Acetamide Hydrolase (EC 3.5.1.4), encoded by lagg:B0E33_10030 or spg:SpyM3_0618 or vei:Veis_0353.
- o-Aminomuconate + H2O -> 4-Oxalocrotonate + NH3 in the cytosol. 2-Aminomuconate Aminohydrolase (EC 3.5.99.5), encoded by lyt:DWG18_05825.

Valine, leucine and isoleucine biosynthesis
- Pyruvate + L-Valine <-> L-Alanine + 3-Methyl-2-oxobutanoate in the cytosol. Valine--Pyruvate Aminotransferase (EC 2.6.1.66), encoded by spy:SPy_1779.

superpathway of seleno-compound metabolism
- O-Acetyl-L-serine + Selenide <-> Selenocysteine + Acetate in the cytosol. O3-Acetyl-L-serine acetate-lyase (adding hydrogen sulfide) (EC 2.5.1.47), encoded by spg:SpyM3_1363.

enterobacterial common antigen biosynthesis
- UDP-N-acetylglucosamine + Undecaprenylphosphate <-> Undecaprenyl diphospho N-acetyl-glucosamine + UMP in the cytosol. Udp-N-Acetyl-D-Glucosamine:Undecaprenyl-Phosphate N-Acetyl-D-Glucosamine Phosphotransferase (EC 2.7.8.33), encoded by spya:A20_0286.

glycerol degradation V
- Phosphoenolpyruvate + Glycerone -> Pyruvate + Glycerone-phosphate in the cytosol. Phosphoenolpyruvate:glycerone phosphotransferase (EC 2.7.1.121), encoded by oan:Oant_4071 or mpro:BJP34_00205 or cai:Caci_1098.

Naphthalene degradation
- (2-Naphthyl)methanol + NAD <-> 2-Naphthaldehyde + NADH + H+ in the cytosol. Alcohol:Nad+ Oxidoreductase (EC 1.1.1.1), encoded by std:SPPN_10495 or spg:SpyM3_0036 or spg:SpyM3_0037.
- 1-Naphthalenemethanol + NAD <-> 1-Naphthaldehyde + NADH + H+ in the cytosol. 1-Hydroxymethylnaphthalene:Nad+ Oxidoreductase (EC 1.1.1.1), encoded by std:SPPN_10495 or spg:SpyM3_0036 or spg:SpyM3_0037.

Tyrosine metabolism
- 3,4-Dihydroxymandelaldehyde + NADH + H+ <-> 3,4-Dihydroxyphenylethyleneglycol + NAD in the cytosol. 3,4-Dihydroxyphenylglycolaldehyde Reductase (EC 1.1.1.1), encoded by std:SPPN_10495 or spg:SpyM3_0036 or spg:SpyM3_0037.

Aminoacyl-tRNA biosynthesis
- Glu-tRNA(Gln) + H2O + ATP + L-Glutamine <-> Gln-tRNA(Gln) + ADP + Phosphate + L-Glutamate + H+ in the cytosol. Glu-Trna(Gln):L-Glutamine Amido-Ligase(Adp-Forming) (EC 6.3.5.7), encoded by spg:SpyM3_1539 or spg:SpyM3_1540 or spy:SPy_1772.
- Asn-tRNA(Asn) + ADP + Phosphate + L-Glutamate + 2 H+ <-> Asp-tRNA(Asn) + H2O + ATP + L-Glutamine in the cytosol. Asp-tRNA(Asn):L-glutamine amido-ligase (ADP-forming) (EC 6.3.5.6), encoded by spg:SpyM3_1539 or spg:SpyM3_1540 or spy:SPy_1772.

Arachidonic acid metabolism
- 15(S)-HPETE + 2 GSH -> 15(S)-HETE + H2O + Oxidized glutathione in the cytosol. Glutathione: 15-HPETE oxidoreductase (EC 1.11.1.9), encoded by hdn:Hden_1961 or spg:SpyM3_0428.
- 5(S)-HPETE + 2 GSH -> 5-HETE + H2O + Oxidized glutathione in the cytosol. Glutathione: 5-HPETE oxidoreductase (EC 1.11.1.9), encoded by hdn:Hden_1961 or spg:SpyM3_0428.

cyanate degradation
- H+ + H2CO3 <-> H2O + CO2 in the cytosol. Carbonic acid hydro-lyase (EC 4.2.1.1), encoded by spg:SpyM3_0168.

Biotin metabolism
- BIOT + ATP -> Biotinyl-5-AMP + PPi in the cytosol. Biotin:CoA ligase (AMP-forming) (EC 6.2.1.11, 6.3.4.10, 6.3.4.11), encoded by spy:SPy_1362.
- Apo-[carboxylase] + Biotinyl-5-AMP <-> AMP + 2 H+ + Holo-[carboxylase] in the cytosol. Biotinyl-5'-AMP:apo-[carboxylase] ligase (AMP-forming) (EC 6.3.4.10, 6.3.4.11, 6.3.4.15), encoded by spy:SPy_1362.

Caprolactam degradation
- 2-Oxepanone + H2O -> 6-Hydroxyhexanoate + H+ in the cytosol. epsilon-Caprolactone lactonohydrolase (EC 3.1.1.-, 3.1.1.17), encoded by sequ:Q426_07040 or spz:M5005_Spy1069.

Taurine and hypotaurine metabolism
- Phosphate + Acetyl-CoA <-> CoA + Acetylphosphate in the cytosol. Acetyl-Coa:Phosphate Acetyltransferase (EC 2.3.1.8), encoded by sps:SPs0988.
- ATP + Acetate <-> ADP + Acetylphosphate in the cytosol. Acetate Kinase (Ec:2.7.2.1) (EC 2.7.2.15), encoded by spy:SPy_0109 or achr:C2U31_11105.

Cyanoamino acid metabolism
- H2O + (R)-Prunasin <-> Mandelonitrile + ALPHA-D-GLUCOSE in the cytosol. (R)-Prunasin beta-D-glucohydrolase (EC 3.2.1.118), encoded by spg:SpyM3_1293 or noa:BKM31_32915.
- (R)-Prunasin + ALPHA-D-GLUCOSE <-> (R)-Amygdalin + H2O in the cytosol. amygdalin beta-glucosidase (EC 3.2.1.117), encoded by spg:SpyM3_1293 or noa:BKM31_32915.

Phenylpropanoid biosynthesis
- beta-D-Glucosyl-2-coumarinate + H2O <-> 2-Coumarinate + beta-D-Glucose in the cytosol. Beta-D-Glucosyl-2-Coumarinate Glucohydrolase (EC 3.2.1.21), encoded by spg:SpyM3_1293 or noa:BKM31_32915.
- 5-Hydroxyferuloyl-CoA + S-Adenosyl-L-methionine <-> Sinapoyl-CoA + S-Adenosyl-homocysteine + H+ in the cytosol. S-Adenosyl-L-Methionine:Caffeoyl-Coa 3-O-Methyltransferase (EC 2.1.1.104), encoded by bsto:C0V70_03435.

Lipoic acid metabolism
- (R)-Lipoic acid + ATP -> PPi + Lipoyl-AMP in the cytosol. ATP:lipoate adenylyltransferase (EC 2.7.7.63), encoded by spy:SPy_1033 or spg:SpyM3_0854 or plh:VT85_09320.
- Lipoyl-AMP + Apoprotein <-> Protein N6-(lipoyl)lysine + AMP + 2 H+ in the cytosol. rxn07585 (EC 2.7.7.63), encoded by spy:SPy_1033 or spg:SpyM3_0854 or plh:VT85_09320.

Biosynthesis of vancomycin group antibiotics
- FMN + (S)-4-Hydroxymandelate <-> FMNH2 + 4-Hydroxybenzoylformate in the cytosol. rxn04482, encoded by noe:CLI64_13360.

pyruvate fermentation to acetate and lactate I
- NAD + CoA + Pyruvate <-> NADH + CO2 + Acetyl-CoA in the cytosol. Pyruvate Dehydrogenase (EC 1.2.1.-, 1.2.1.M10, 1.2.4.1), encoded by spz:M5005_Spy0752 or spg:SpyM3_0663 or spm:spyM18_1009 or spg:SpyM3_0664.

trehalose degradation I (low osmolarity)
- H2O + Trehalose 6-phosphate <-> beta-D-Glucose + beta-D-Glucose 6-phosphate in the cytosol. R06113 (EC 3.2.1.122, 3.2.1.93), encoded by spg:SpyM3_1785.

lactose degradation II
- 3-Ketolactose + H2O <-> 3-Keto-beta-D-galactose + beta-D-Glucose in the cytosol. 3-Ketolactose Hydrolase (EC 3.2.1.23), encoded by spg:SpyM3_1285.

Sphingolipid metabolism
- LacCer + H2O <-> alpha-D-Galactose + Glucocerebroside in the cytosol. R06099 (EC 3.2.1.23), encoded by spg:SpyM3_1285.
- Sulfatide + H2O <-> Cerebroside + Sulfate + H+ in the cytosol. Sulfatide sulfohydrolase (EC 3.1.6.1, 3.1.6.8), encoded by vir:X953_15095.

Steroid hormone biosynthesis
- Estrone 3-sulfate + H2O -> Estrone + Sulfate + H+ in the cytosol. Estrone 3-sulfate sulfohydrolase (EC 3.1.6.1, 3.1.6.2), encoded by vir:X953_15095.

Lipopolysaccharide biosynthesis
- KDO + CTP -> CMP-KDO + PPi + H+ in the cytosol. CTP:3-deoxy-D-manno-octulosonate cytidylyltransferase (EC 2.7.7.38), encoded by lyj:FKV23_08795.

superpathway of cytosolic glycolysis (plants), pyruvate dehydrogenase and TCA cycle
- NAD + CoA + 2-Oxoglutarate <-> NADH + CO2 + Succinyl-CoA in the cytosol. 2-Oxoglutarate dehydrogenase complex (EC 1.2.1.M9, 1.2.4.2, 1.8.1.4), encoded by spg:SpyM3_0664.

beta-Alanine metabolism
- 3-Hydroxypropanoyl-CoA <-> Acrylyl-CoA + H2O in the cytosol. 3-Hydroxypropionyl-CoA hydro-lyase (EC 4.2.1.116, 4.2.1.17), encoded by dex:HWD60_13890.

unsaturated, even numbered fatty acid beta-oxidation
- 3-Hydroxybutanoyl-CoA <-> H2O + Crotonyl-CoA in the cytosol. Atech2 (EC 4.2.1.119, 4.2.1.17, 4.2.1.55), encoded by dex:HWD60_13890.

iron reduction and absorption
- 2 Fe2+ [extracellular] -> 2 Fe2+ [cytosol]. RXN-9458.ce, no gene assigned.

C4 photosynthetic carbon assimilation cycle, NAD-ME type
- L-Alanine [extracellular] -> L-Alanine [cytosol]. L-alanine transport via diffusion (extracellular to periplasm), no gene assigned.